One subsystem of bin78.mdl (vicru93/Community-scale-metabolic-modelling-in-AD), a genome-scale metabolic model of an organism or community that the file does not name: 6 reactions and 10 genes.
The model file names no subsystems; reactions are grouped by the subsystem or pathway that their identifiers have in BiGG, VMH, KEGG or MetaCyc, so a group may be only a fragment of its pathway.

1. (R)-Glycerate:NAD+ oxidoreductase, EC 1.1.1.60
   NAD + Glycerate ⇌ NADH + H+ + Tartronate semialdehyde  (cytosol)
   Genes: bin78.fa_assembly.RAST.CDS.1506_mRNA and bin78.fa_assembly.RAST.CDS.1506

2. (R)-Glycerate:NADP+ oxidoreductase, EC 1.1.1.60
   NADP + Glycerate ⇌ NADPH + H+ + Tartronate semialdehyde  (cytosol)
   Genes: bin78.fa_assembly.RAST.CDS.1506_mRNA and bin78.fa_assembly.RAST.CDS.1506

3. (R,R)-tartrate hydro-lyase (oxaloacetate-forming), EC 4.2.1.32
   Tartrate → H2O + Oxaloacetate  (cytosol)
   Genes: bin78.fa_assembly.RAST.CDS.1055 and bin78.fa_assembly.RAST.CDS.1056

4. Formate:NAD+ oxidoreductase, EC 1.17.1.9, 1.2.1.2
   NAD + Formate → NADH + CO2  (cytosol)
   Genes: bin78.fa_assembly.RAST.CDS.559 and bin78.fa_assembly.RAST.CDS.558

5. 2-Phosphoglycolate phosphohydrolase, EC 3.1.3.18
   H2O + 2-Phosphoglycolate → Phosphate + Glycolate  (cytosol)
   Genes: bin78.fa_assembly.RAST.CDS.1792_mRNA and bin78.fa_assembly.RAST.CDS.1792

6. Glycolate:oxygen 2-oxidoreductase, EC 1.1.3.15
   O2 + Glycolate → H2O2 + Glyoxalate  (cytosol)
   Genes: bin78.fa_assembly.RAST.CDS.1031 and bin78.fa_assembly.RAST.CDS.1554

Subsystem: Glyoxylate and dicarboxylate metabolism